A KEGG organism pathway
Organism: Winogradskyella sp. J14-2 (Prokaryotes > Bacteria > Bacteroidota > Winogradskyella)
Projected from a reference pathway through KEGG orthologs, so not all of it need apply to this organism.

[Reaction sequence 1]
1) Acetyl-CoA + Oxaloacetate <=> Citrate. Citrate + CoA <=> Acetyl-CoA + H2O + Oxaloacetate (R00351, EC 2.3.3.1). Catalysed by citrate synthase: BWZ20_12280.
2) Citrate <=> cis-Aconitate. Citrate <=> cis-Aconitate + H2O (R01325, EC 4.2.1.3). Catalysed by aconitate hydratase: BWZ20_04025.
3) cis-Aconitate <=> Isocitrate. Isocitrate <=> cis-Aconitate + H2O (R01900, EC 4.2.1.3). Catalysed by aconitate hydratase: BWZ20_04025.
4) Isocitrate => Glyoxylate. Isocitrate <=> Succinate + Glyoxylate (R00479, EC 4.1.3.1). Catalysed by isocitrate/methylisocitrate lyase: BWZ20_02385.
5) Acetyl-CoA + Glyoxylate <=> (S)-Malate. (S)-Malate + CoA <=> Acetyl-CoA + H2O + Glyoxylate (R00472, EC 2.3.3.9). Catalysed by malate synthase: BWZ20_02390.
6) (S)-Malate <=> Oxaloacetate. (S)-Malate + NAD+ <=> Oxaloacetate + NADH + H+ (R00342, EC 1.1.1.37). Catalysed by malate dehydrogenase: BWZ20_12505.

[Reaction sequence 2]
1) Propanoyl-CoA => (S)-Methylmalonyl-CoA. ATP + Propanoyl-CoA + HCO3- <=> ADP + Orthophosphate + (S)-Methylmalonyl-CoA (R01859, EC 6.4.1.3). Catalysed by propionyl-CoA carboxylase beta subunit: BWZ20_14930.
2) (S)-Methylmalonyl-CoA => (R)-Methylmalonyl-CoA. (R)-Methylmalonyl-CoA <=> (S)-Methylmalonyl-CoA (R02765, EC 5.1.99.1). Catalysed by methylmalonyl-CoA/ethylmalonyl-CoA epimerase: BWZ20_08945.
3) (R)-Methylmalonyl-CoA <=> Succinyl-CoA (R00833, EC 5.4.99.2). Catalysed by methylmalonyl-CoA mutase: BWZ20_13475, BWZ20_13480.

[Further reactions]
  Acetyl-CoA => Acetoacetyl-CoA. 2 Acetyl-CoA <=> CoA + Acetoacetyl-CoA (R00238, EC 2.3.1.9). Catalysed by acetyl-CoA C-acetyltransferase: BWZ20_02940.
  (2S)-Ethylmalonyl-CoA <=> (2R)-Ethylmalonyl-CoA (R09979, EC 5.1.99.1). Catalysed by methylmalonyl-CoA/ethylmalonyl-CoA epimerase: BWZ20_08945.
  Glycine => L-Serine. 5,10-Methylenetetrahydrofolate + Glycine + H2O <=> Tetrahydrofolate + L-Serine (R00945, EC 2.1.2.1). Catalysed by glycine hydroxymethyltransferase: glyA (BWZ20_03410).
  Glycine => Ammonia. Glycine + Tetrahydrofolate + NAD+ <=> 5,10-Methylenetetrahydrofolate + Ammonia + CO2 + NADH + H+ (R01221, EC 1.4.1.27). Catalysed by glycine cleavage system P protein (glycine dehydrogenase): BWZ20_11900; dihydrolipoyl dehydrogenase: BWZ20_03290, BWZ20_01115; glycine cleavage system T protein (aminomethyltransferase): BWZ20_01445; glycine cleavage system H protein: BWZ20_10585.
  L-Glutamate => L-Glutamine. ATP + L-Glutamate + Ammonia <=> ADP + Orthophosphate + L-Glutamine (R00253, EC 6.3.1.2). Catalysed by glutamine synthetase: BWZ20_12745, BWZ20_12750.
  Acetate => Acetyl-CoA. ATP + Acetate + CoA <=> AMP + Diphosphate + Acetyl-CoA (R00235, EC 6.2.1.1). Catalysed by acetyl-CoA synthetase: BWZ20_02405.

The pathway described above: Glyoxylate and dicarboxylate metabolism - Winogradskyella sp. J14-2
KEGG pathway wij00630
Class: Metabolism > Carbohydrate metabolism

[Modules complete in this genome]
  Glyoxylate cycle (M00012)
  Glycine cleavage system (M00621)
